One subsystem of AGORA2 Bacillus cereus ATCC 4342, a genome-scale metabolic model of Bacillus cereus ATCC 4342, version 2.01: 21 reactions and 20 genes.

1. Alpha-Amylase, Extracellular (Strch1 -> Strch2)
   8 H2O + starch, structure 1 (1,6-{7[1,4-Glc], 4[1,4-Glc]}) → 8 D-glucose + starch, structure 2 (1,6-{2[1,4-Glc], [1,4-Glc]})  (extracellular space)
   MetaNetX MNXR95832

2. Oligo-1, 6-Glucosidase (Strch2 ->Strch3), Extracellular
   H2O + starch, structure 2 (1,6-{2[1,4-Glc], [1,4-Glc]}) → D-glucose + Maltose  (extracellular space)
   MetaNetX MNXR102084

3. Alpha-Amylase, Extracellular (Glygn2 -> Glygn4)
   glycogen, structure 2 (glycogenin-1,6-{7[1,4-Glc], 4[1,4-Glc]}) + 8 H2O → 8 D-glucose + glycogen, structure 4 (glycogenin-1,6-{2[1,4-Glc], [1,4-Glc]})  (extracellular space)
   MetaNetX MNXR95833

4. Oligo-1, 6-Glucosidase (Glygn4 -> Glygn5), Extracellular
   glycogen, structure 4 (glycogenin-1,6-{2[1,4-Glc], [1,4-Glc]}) + H2O → D-glucose + glycogen, structure 5 (glycogenin-2[1,4-Glc])  (extracellular space)
   MetaNetX MNXR102083

5. Glucoamylase, Extracellular (Glygn5 -> Malt)
   glycogen, structure 5 (glycogenin-2[1,4-Glc]) + H2O → Tyr-194 of apo-glycogenin protein (primer for glycogen synthesis) + Maltose  (extracellular space)
   MetaNetX MNXR100033

6. Maltodextrin glucosidase (dextrin), EC 3.2.1.20
   Dextrin + 5 H2O → 6 D-glucose  (cytosol)
   Genes: WP_001044729.1 or WP_002022272.1 or BF35_RS21130
   MetaNetX MNXR94314

7. Sucrose:sucrose 1F-beta-D-fructosyltransferase
   2 Sucrose ⇌ 1F-beta-D-Fructosylsucrose + D-glucose  (cytosol)
   Genes: BF35_RS10660 or WP_000658369.1 or BF35_RS17580 or WP_000222886.1

8. glycogen synthase (ADPGlc), EC 2.4.1.21
   ADP alpha-D-glucoside(2-) → ADP + Glycogen + H+  (cytosol)
   Genes: BF35_RS16640
   MetaNetX MNXR80378

9. glycogen phosphorylase
   Glycogen + phosphate → D-Glucose 1-phosphate  (cytosol)
   Genes: WP_000494081.1 or BF35_RS16645
   MetaNetX MNXR93939

10. 3 phospho D glyceroyl phosphate alpha D glucose 1 phosphate 6 phosphotransferase
   3-Phospho-D-glyceroyl phosphate + D-Glucose 1-phosphate → 3-Phospho-D-glycerate + Alpha-D-Glucose 1,6-bisphosphate  (cytosol)
   Genes: BF35_RS18065

11. Glucose-1-phosphate cytidylyltransferase (EC 2.7.7.33)
   CTP + D-Glucose 1-phosphate + H+ ⇌ CDPglucose + Diphosphate  (cytosol)
   Genes: WP_000648810.1 or BF35_RS24350
   MetaNetX MNXR71287

12. D Glucose 1 phosphate D glucose 1 phosphate 6 phosphotransferase irreversible
   2 D-Glucose 1-phosphate + H+ → Alpha-D-Glucose 1,6-bisphosphate + D-glucose  (cytosol)
   Genes: WP_001227487.1

13. Isomaltose 6-alpha-D-glucanohydrolase, EC 3.2.1.10
   H2O + Isomaltose, Brachiose → 2 D-glucose  (cytosol)
   Genes: WP_001044729.1 or BF35_RS21130 or WP_002022272.1
   MetaNetX MNXR93734

14. Maltodextrin glucosidase (maltoheptaose), EC 3.2.1.1
   H2O + maltoheptaose → D-glucose + Maltohexaose  (cytosol)
   Genes: BF35_RS21130 or WP_002022272.1 or WP_001044729.1
   MetaNetX MNXR94230

15. Maltodextrin glucosidase (maltohexaose), EC 3.2.1.1
   H2O + Maltohexaose → D-glucose + maltopentaose  (cytosol)
   Genes: WP_001044729.1 or WP_002022272.1 or BF35_RS21130
   MetaNetX MNXR94229

16. Maltodextrin glucosidase (maltopentaose), EC 3.2.1.1
   H2O + maltopentaose → D-glucose + Maltotetraose  (cytosol)
   Genes: WP_002022272.1 or BF35_RS21130 or WP_001044729.1
   MetaNetX MNXR93798

17. Maltodextrin glucosidase (maltotetraose), EC 3.2.1.1
   H2O + Maltotetraose → D-glucose + maltotriose  (cytosol)
   Genes: WP_001044729.1 or BF35_RS21130 or WP_002022272.1
   MetaNetX MNXR94228

18. Maltodextrin Glucosidase (Maltotriose), EC 3.2.1.20
   H2O + maltotriose → D-glucose + Maltose  (cytosol)
   Genes: WP_001044729.1 or WP_002022272.1 or BF35_RS21130
   MetaNetX MNXR101619

19. Alpha-Glucosidase, EC 3.2.1.20
   H2O + Maltose → 2 D-glucose  (cytosol)
   Genes: (WP_001044729.1 or BF35_RS21130 or WP_002022272.1) or BF35_RS11565
   KEGG R00028; MetaNetX MNXR101350

20. maltose O-acetyltransferase, EC 2.3.1.79
   Acetyl-CoA + Maltose ⇌ Acetyl-maltose + CoA  (cytosol)
   Genes: (BF35_RS24450 or WP_000845613.1) or (BF35_RS01265 or BF35_RS23860)
   MetaNetX MNXR3392

21. trehalose-6-phosphate hydrolase, EC 3.2.1.93
   H2O + alpha,alpha-Trehalose 6-phosphate → D-Glucose 6-phosphate + D-glucose  (cytosol)
   Genes: BF35_RS10490
   MetaNetX MNXR93690

Subsystem: Starch and sucrose metabolism